# Cardiolipin Biosynthesis CL(22:5(4Z,7Z,10Z,13Z,16Z)/20:3(11Z,14Z,17Z)/18:1(9Z)/18:2(9Z,12Z)) (SMP0334468)

Organism: Mus musculus
Category: Metabolite Pathway / Metabolic

## Description
Cardiolipin (CL) is an important component of the inner mitochondrial membrane where it constitutes about 20% of the total lipid composition. It is essential for the optimal function of numerous enzymes that are involved in mitochondrial energy metabolism (Wikipedia). Cardiolipin biosynthesis occurs mainly in the mitochondria, but there also exists an alternative synthesis route for CDP-diacylglycerol that takes place in the endoplasmic reticulum. This second route may supplement this pathway. All membrane-localized enzymes are coloured dark green in the image. First, dihydroxyacetone phosphate (or glycerone phosphate) from glycolysis is used by the cytosolic enzyme glycerol-3-phosphate dehydrogenase [NAD(+)] to synthesize sn-glycerol 3-phosphate. Second, the mitochondrial outer membrane enzyme glycerol-3-phosphate acyltransferase esterifies an acyl-group to the sn-1 position of sn-glycerol 3-phosphate to form 1-acyl-sn-glycerol 3-phosphate (lysophosphatidic acid or LPA). Third, the enzyme 1-acyl-sn-glycerol-3-phosphate acyltransferase converts LPA into phosphatidic acid (PA or 1,2-diacyl-sn-glycerol 3-phosphate) by esterifying an acyl-group to the sn-2 position of the glycerol backbone. PA is then transferred to the inner mitochondrial membrane to continue cardiolipin synthesis. Fourth, magnesium-dependent phosphatidate cytidylyltransferase catalyzes the conversion of PA into CDP-diacylglycerol. Fifth, CDP-diacylglycerol--glycerol-3-phosphate 3-phosphatidyltransferase synthesizes phosphatidylglycerophosphate (PGP). Sixth, phosphatidylglycerophosphatase and protein-tyrosine phosphatase dephosphorylates PGP to form phosphatidylglycerol (PG). Last, cardiolipin synthase catalyzes the synthesis of cardiolipin by transferring a phosphatidyl group from a second CDP-diacylglycerol to PG. It requires a divalent metal cation cofactor.

## Reactions among these elements
1. Dihydroxyacetone phosphate + NADH => Glycerol 3-phosphate + NAD; catalyst: Glycerol-3-phosphate dehydrogenase [NAD(+)], cytoplasmic (Gpd1)
2. Osbondoyl-CoA + Glycerol 3-phosphate => Coenzyme A + LysoPA(22:5(4Z,7Z,10Z,13Z,16Z)/0:0); catalyst: Glycerol-3-phosphate acyltransferase (Gpam)

## Proteins
Glycerol-3-phosphate dehydrogenase [NAD(+)], cytoplasmic (Gpd1, P13707); Glycerol-3-phosphate dehydrogenase [NAD(+)], cytoplasmic (Gpd1, Q5DTS5); 1-Acyl-sn-glycerol-3-phosphate acyltransferase epsilon (Agpat5, Q9D1E8); 1-acyl-sn-glycerol-3-phosphate acyltransferase epsilon (Agpat5, Q8CGN6); Phosphatidate cytidylyltransferase 2 (Cds2, Q99L43); Phosphatidate cytidylyltransferase 2 (Cds2, Q6NSU1); CDP-diacylglycerol--glycerol-3-phosphate 3-phosphatidyltransferase, mitochondrial (Pgs1, Q8BHF7); CDP-diacylglycerol--glycerol-3-phosphate 3-phosphatidyltransferase, mitochondrial (Pgs1, Q8R4R7); Phosphatidylglycerophosphatase and protein-tyrosine phosphatase 1 (Ptpmt1, Q66GT5); Phosphatidylglycerophosphatase and protein-tyrosine phosphatase 1 (Ptpmt1, Q9D622); Glycerol-3-phosphate acyltransferase; Cardiolipin synthase

## Genes in the diagram
Gpam, Crls1

## Metabolites
CDP-DG(18:1(9Z)/18:2(9Z,12Z)); Coenzyme A; Cytidine monophosphate; Cytidine triphosphate; Dihydroxyacetone phosphate; Eicosatrienoyl-CoA; Glycerol 3-phosphate; Hydrogen Ion; LysoPA(22:5(4Z,7Z,10Z,13Z,16Z)/0:0); NAD; NADH; Osbondoyl-CoA; PG(16:0/16:0); Phosphate; Pyrophosphate; Water

## References
PMID 3027100, PMID 3755721, PMID 3015943, PMID 1721057, PMID 16682971, PMID 16141072